# Glyoxylate and dicarboxylate metabolism - Blochmannia endosymbiont of Camponotus modoc
KEGG pathway bem00630
Organism: Blochmannia endosymbiont of Camponotus modoc (Prokaryotes > Bacteria > Enterobacteria > Blochmanniella)
The steps and any description are KEGG's general ones. This genome's genes are matched to them by orthology.
Class: Metabolism > Carbohydrate metabolism

[Reactions]
  Glycine => L-Serine. 5,10-Methylenetetrahydrofolate + Glycine + H2O <=> Tetrahydrofolate + L-Serine (R00945, EC 2.1.2.1). Catalysed by glycine hydroxymethyltransferase: M9396_02990.
  Glycine => Ammonia. Glycine + Tetrahydrofolate + NAD+ <=> 5,10-Methylenetetrahydrofolate + Ammonia + CO2 + NADH + H+ (R01221, EC 1.4.1.27). Catalysed by dihydrolipoyl dehydrogenase: lpdA (M9396_01685).
  L-Glutamate => L-Glutamine. ATP + L-Glutamate + Ammonia <=> ADP + Orthophosphate + L-Glutamine (R00253, EC 6.3.1.2). Catalysed by glutamine synthetase: glnA (M9396_02535).
